Pathway: Histidine metabolism - Paenibacillus mucilaginosus 3016
KEGG pathway pmq00340
Organism: Paenibacillus mucilaginosus 3016 (Prokaryotes > Bacteria > Bacilli > Paenibacillus)
Derived from the reference map by orthology, which does not show that the pathway is active here.
Class: Metabolism > Amino acid metabolism

Histidine biosynthesis, PRPP => histidine (module M00026, complete in this genome):
(1) 5-Phospho-alpha-D-ribose 1-diphosphate <=> 1-(5-Phospho-D-ribosyl)-ATP. 1-(5-Phospho-D-ribosyl)-ATP + Diphosphate <=> ATP + 5-Phospho-alpha-D-ribose 1-diphosphate (R01071, EC 2.4.2.17). Catalysed by ATP phosphoribosyltransferase: PM3016_177.
(2) 1-(5-Phospho-D-ribosyl)-ATP => Phosphoribosyl-AMP. 1-(5-Phospho-D-ribosyl)-ATP + H2O <=> Phosphoribosyl-AMP + Diphosphate (R04035, EC 3.6.1.31). Catalysed by phosphoribosyl-AMP cyclohydrolase / phosphoribosyl-ATP pyrophosphohydrolase: PM3016_182.
(3) Phosphoribosyl-AMP => 5-(5-Phospho-D-ribosylaminoformimino)-1-(5-phosphoribosyl)-imidazole-4-carboxamide. Phosphoribosyl-AMP + H2O <=> 5-(5-Phospho-D-ribosylaminoformimino)-1-(5-phosphoribosyl)-imidazole-4-carboxamide (R04037, EC 3.5.4.19). Catalysed by phosphoribosyl-AMP cyclohydrolase / phosphoribosyl-ATP pyrophosphohydrolase: PM3016_182.
(4) 5-(5-Phospho-D-ribosylaminoformimino)-1-(5-phosphoribosyl)-imidazole-4-carboxamide <=> N-(5'-Phospho-D-1'-ribulosylformimino)-5-amino-1-(5''-phospho-D-ribosyl)-4-imidazolecarboxamide (R04640, EC 5.3.1.16). Catalysed by phosphoribosylformimino-5-aminoimidazole carboxamide ribotide isomerase: PM3016_5031.
(5) N-(5'-Phospho-D-1'-ribulosylformimino)-5-amino-1-(5''-phospho-D-ribosyl)-4-imidazolecarboxamide => D-erythro-1-(Imidazol-4-yl)glycerol 3-phosphate. N-(5'-Phospho-D-1'-ribulosylformimino)-5-amino-1-(5''-phospho-D-ribosyl)-4-imidazolecarboxamide + L-Glutamine <=> D-erythro-1-(Imidazol-4-yl)glycerol 3-phosphate + 1-(5'-Phosphoribosyl)-5-amino-4-imidazolecarboxamide + L-Glutamate (R04558, EC 4.3.2.10). Catalysed by imidazole glycerol-phosphate synthase subunit HisF: PM3016_181; imidazole glycerol-phosphate synthase subunit HisH: PM3016_180.
(6) D-erythro-1-(Imidazol-4-yl)glycerol 3-phosphate => 3-(Imidazol-4-yl)-2-oxopropyl phosphate. D-erythro-1-(Imidazol-4-yl)glycerol 3-phosphate <=> 3-(Imidazol-4-yl)-2-oxopropyl phosphate + H2O (R03457, EC 4.2.1.19). Catalysed by imidazoleglycerol-phosphate dehydratase: PM3016_179.
(7) 3-(Imidazol-4-yl)-2-oxopropyl phosphate <=> L-Histidinol phosphate. L-Histidinol phosphate + 2-Oxoglutarate <=> 3-(Imidazol-4-yl)-2-oxopropyl phosphate + L-Glutamate (R03243, EC 2.6.1.9). Catalysed by histidinol-phosphate aminotransferase: PM3016_3040, PM3016_6932.
(8) L-Histidinol phosphate => L-Histidinol. L-Histidinol phosphate + H2O <=> L-Histidinol + Orthophosphate (R03013, EC 3.1.3.15). Catalysed by histidinol-phosphatase (PHP family): PM3016_183, PM3016_6279.
(9) L-Histidinol => L-Histidinal. L-Histidinol + NAD+ <=> L-Histidinal + NADH + H+ (R03012, EC 1.1.1.23). Catalysed by histidinol dehydrogenase: PM3016_178.
(10) L-Histidinal => L-Histidine. L-Histidinal + H2O + NAD+ <=> L-Histidine + NADH + H+ (R01163, EC 1.1.1.23). Catalysed by histidinol dehydrogenase: PM3016_178.

Histidine degradation, histidine => N-formiminoglutamate => glutamate (module M00045, partly present):
(1) L-Histidine => Urocanate. L-Histidine <=> Urocanate + Ammonia (R01168, EC 4.3.1.3). Catalysed by histidine ammonia-lyase: PM3016_1753.
(2) Urocanate => 4-Imidazolone-5-propanoate. 4-Imidazolone-5-propanoate <=> Urocanate + H2O (R02914, EC 4.2.1.49). Catalysed by urocanate hydratase: PM3016_1754.
(3) 4-Imidazolone-5-propanoate => N-Formimino-L-glutamate. 4-Imidazolone-5-propanoate + H2O <=> N-Formimino-L-glutamate (R02288, EC 3.5.2.7). Catalysed by imidazolonepropionase: PM3016_1755.
(4) N-Formimino-L-glutamate => N-Formyl-L-glutamate. Reaction R02286. No gene is listed for this step.
(5) N-Formyl-L-glutamate => L-Glutamate. Reaction R00525. No gene is listed for this step.

Further reactions:
- Imidazole-4-acetaldehyde => Imidazole-4-acetate. Imidazole-4-acetaldehyde + NAD+ + H2O <=> Imidazole-4-acetate + NADH + H+ (R04065, EC 1.2.1.3). Catalysed by aldehyde dehydrogenase (NAD+): PM3016_1303, PM3016_2846.

Modules complete in this genome:
- Histidine biosynthesis, PRPP => histidine (M00026)
